Sulfur cycle - Torulaspora globosa
KEGG pathway tgb01320
Organism: Torulaspora globosa (Eukaryotes > Fungi > Ascomycetes > Saccharomycetes)
Projected from a reference pathway through KEGG orthologs, so not all of it need apply to this organism.
Class: Pathway map

[Assimilatory sulfate reduction, sulfate => H2S (module M00176, complete in this genome)]
1) Sulfate => Adenylyl sulfate. ATP + Sulfate <=> Diphosphate + Adenylyl sulfate (R00529, EC 2.7.7.4). Catalysed by sulfate adenylyltransferase: HG536_0E04860.
2) Adenylyl sulfate => 3'-Phosphoadenylyl sulfate. ATP + Adenylyl sulfate <=> ADP + 3'-Phosphoadenylyl sulfate (R00509, EC 2.7.1.25). Catalysed by adenylylsulfate kinase: HG536_0A04400.
3) 3'-Phosphoadenylyl sulfate => Sulfite. Thioredoxin + 3'-Phosphoadenylyl sulfate <=> Thioredoxin disulfide + Sulfite + Adenosine 3',5'-bisphosphate (R02021, EC 1.8.4.8). Catalysed by phosphoadenosine phosphosulfate reductase: HG536_0F00530.
4) Sulfite => Hydrogen sulfide. Hydrogen sulfide + 3 NADP+ + 3 H2O <=> Sulfite + 3 NADPH + 3 H+ (R00858, EC 1.8.1.2). Catalysed by sulfite reductase (NADPH) flavoprotein alpha-component: HG536_0C04340; sulfite reductase (NADPH) hemoprotein beta-component: HG536_0C06330.

[Further reactions]
  Hydrogen sulfide => L-Cysteine. O-Acetyl-L-serine + Hydrogen sulfide <=> L-Cysteine + Acetate (R00897, EC 2.5.1.47). Catalysed by cysteine synthase: HG536_0C03910, HG536_0F01950; O-acetylhomoserine/O-acetylserine sulfhydrylase: HG536_0E05710.

[Modules complete in this genome]
  Assimilatory sulfate reduction, sulfate => H2S (M00176)
